Glycine, serine and threonine metabolism in Synechococcus sp. (strain ATCC 27144 / PCC 6301 / SAUG 1402/1)
Subsystem of Path2Models BMID000000140495, a genome-scale metabolic model of Synechococcus sp. (strain ATCC 27144 / PCC 6301 / SAUG 1402/1). It holds 31 reactions and 37 genes.
The model assigns no subsystems; reactions are grouped by the KEGG pathway of their KEGG reaction, so a group may be only a fragment of its pathway. Arrows are two-way because the pipeline did not curate directions.

1. ATP:L-aspartate 4-phosphotransferase, EC 2.7.2.4
   ATP + L-aspartate(1-) <=> 4-phosphonato-L-aspartic acid(2-) + ADP  (intracellular)
   Genes: syc0544_d or MetaCyc_GCDQ_553_MONOMER

2. L-Aspartate-4-semialdehyde:NADP+ oxidoreductase (phosphorylating), EC 1.2.1.11
   H(+) + 4-phosphonato-L-aspartic acid(2-) + NADPH <=> L-aspartate 4-semialdehyde + NADP(+) + phosphate  (intracellular)
   Genes: syc2246_d or MetaCyc_GCDQ_2302_MONOMER

3. L-Homoserine:NAD+ oxidoreductase, EC 1.1.1.3
   H(+) + NADH(2-) + L-aspartate 4-semialdehyde <=> L-homoserine zwitterion + NAD(+)  (intracellular)
   Genes: syc2003_c

4. ATP:L-homoserine O-phosphotransferase, EC 2.7.1.39
   H(+) + O-phosphonato-L-homoserine(2-) + ADP <=> ATP + L-homoserine zwitterion  (intracellular)
   Genes: syc0116_d or MetaCyc_GCDQ_119_MONOMER

5. L-homoserine:NADP+ oxidoreductase, EC 1.1.1.3
   H(+) + L-aspartate 4-semialdehyde + NADPH <=> L-homoserine zwitterion + NADP(+)  (intracellular)
   Genes: syc2003_c or MetaCyc_GCDQ_2057_MONOMER

6. 3-Phospho-D-glycerate:NAD+ 2-oxidoreductase, EC 1.1.1.95
   H(+) + NADH(2-) + 3-phospho-hydroxypyruvate <=> 3-phospho-D-glycerate + NAD(+)  (intracellular)
   Genes: syc2486_c or MetaCyc_GCDQ_2543_MONOMER

7. 2-Phospho-D-glycerate 2,3-phosphomutase, EC 5.4.2.1, 5.4.2.4
   3-phospho-D-glycerate <=> 2-phospho-D-glycerate  (intracellular)
   Genes: syc1034_c or syc1049_d or MetaCyc_GCDQ_1058_MONOMER or MetaCyc_GCDQ_2069_MONOMER or MetaCyc_GCDQ_2559_MONOMER or MetaCyc_GCDQ_1073_MONOMER

8. ATP:(R)-glycerate 2-phosphotransferase, EC 2.7.1.165, 2.7.1.31
   H(+) + 2-phospho-D-glycerate + ADP <=> D-glycerate + ATP  (intracellular)

9. ATP:(R)-glycerate 3-phosphotransferase, EC 2.7.1.31
   H(+) + 3-phospho-D-glycerate + ADP <=> D-glycerate + ATP  (intracellular)
   Genes: syc0548_c

10. D-Glycerate:NAD+ 2-oxidoreductase, EC 1.1.1.26, 1.1.1.29, 1.1.1.79, 1.1.1.81
   H(+) + NADH(2-) + 3-hydroxypyruvate <=> D-glycerate + NAD(+)  (intracellular)
   Genes: MetaCyc_GCDQ_2543_MONOMER

11. dihydrolipoylprotein:NAD+ oxidoreductase, EC 1.8.1.4
   H(+) + NADH(2-) + lipoylprotein <=> dihydrolipoylprotein + NAD(+)  (intracellular)
   Genes: syc0352_d

12. S-aminomethyldihydrolipoylprotein:(6S)-tetrahydrofolate aminomethyltransferase (ammonia-forming), EC 2.1.2.10
   NH4(+) + dihydrolipoylprotein + (6R)-5,10-methylenetetrahydrofolate <=> (6S)-5,6,7,8-tetrahydrofolate + S(8)-aminomethyldihydrolipoylprotein  (intracellular)
   Genes: syc1794_c or syc1231_d

13. glycine:lipoylprotein oxidoreductase (decarboxylating and acceptor-aminomethylating), EC 1.4.4.2
   CO(2) + S(8)-aminomethyldihydrolipoylprotein <=> glycine + lipoylprotein  (intracellular)
   Genes: syc2046_c

14. L-Serine:glyoxylate aminotransferase, EC 2.6.1.45
   L-serine + glyoxylate <=> glycine + 3-hydroxypyruvate  (intracellular)
   Genes: syc1934_c or syc1231_d

15. 5,10-Methylenetetrahydrofolate:glycine hydroxymethyltransferase, EC 2.1.2.1
   (6R)-5,10-methylenetetrahydrofolate + H2O + glycine <=> L-serine + (6S)-5,6,7,8-tetrahydrofolate  (intracellular)
   Genes: syc1231_d or syc1794_c or MetaCyc_GCDQ_1258_MONOMER or MetaCyc_GCDQ_1259_MONOMER

16. L-Serine:pyruvate aminotransferase, EC 2.6.1.51
   pyruvate + L-serine <=> L-alanine zwitterion + 3-hydroxypyruvate  (intracellular)
   Genes: syc1934_c

17. L-serine hydro-lyase [adding 1-C-(indol-3-yl)glycerol 3-phosphate; L-tryptophan and glyceraldehyde-3-phosphate-forming], EC 4.2.1.20
   H2O + D-glyceraldehyde 3-phosphate + L-tryptophan zwitterion <=> L-serine + (1S,2R)-1-C-(indol-3-yl)glycerol 3-phosphate(2-)  (intracellular)
   Genes: syc1106_d or syc1948_c or MetaCyc_GCDQ_1132_MONOMER or MetaCyc_GCDQ_2001_MONOMER

18. O-phospho-L-serine phosphohydrolase, EC 3.1.3.2, 3.1.3.26, 3.1.3.3, 3.1.3.8
   H2O + O-phospho-L-serine <=> L-serine + phosphate  (intracellular)

19. L-serine hydro-lyase (adding homocysteine; L-cystathionine-forming), EC 4.2.1.22
   H2O + L-cystathionine dizwitterion <=> homocysteine zwitterion + L-serine  (intracellular)
   Genes: MetaCyc_GCDQ_1366_MONOMER or MetaCyc_GCDQ_2510_MONOMER

20. Trimethylaminoacetate:L-homosysteine S-methyltransferase, EC 2.1.1.5
   homocysteine zwitterion + betaine <=> N,N-dimethylglycine zwitterion + L-methionine zwitterion  (intracellular)
   Genes: syc0184_c

21. Glycine:2-oxoglutarate aminotransferase, EC 2.6.1.4, 2.6.1.44
   2-oxoglutarate + glycine <=> glyoxylate + L-glutamate  (intracellular)
   Genes: syc1934_c

22. 3-Phosphoserine:2-oxoglutarate aminotransferase, EC 2.6.1.52
   2-oxoglutarate + O-phospho-L-serine <=> 3-phospho-hydroxypyruvate + L-glutamate  (intracellular)

23. Glycine:ferricytochrome-c oxidoreductase (deaminating), EC 1.4.2.1
   H2O + 2 ferricytochrome c + glycine <=> 2 H(+) + NH4(+) + 2 ferrocytochrome c + glyoxylate  (intracellular)
   Genes: syc1934_c

24. glycine:oxygen oxidoreductase (deaminating), EC 1.4.3.19, 1.4.3.3
   H2O + glycine + dioxygen <=> NH4(+) + hydrogen peroxide + glyoxylate  (intracellular)
   Genes: syc1934_c

25. aminoacetone:oxygen oxidoreductase(deaminating), EC 1.4.3.21, 1.4.3.4
   NH4(+) + hydrogen peroxide + methylglyoxal <=> ammonioacetone + H2O + dioxygen  (intracellular)
   Genes: syc1144_c

26. sarcosine:oxygen oxidoreductase (demethylating), EC 1.5.3.1
   H2O + sarcosine + dioxygen <=> hydrogen peroxide + glycine + formaldehyde  (intracellular)

27. L-threonine ammonia-lyase (2-oxobutanoate-forming), EC 4.3.1.19
   NH4(+) + 2-oxobutanoate <=> L-threonine zwitterion  (intracellular)

28. O-phospho-L-homoserine phosphate-lyase (adding water;L-threonine-forming), EC 4.2.3.1, 4.2.99.2
   O-phosphonato-L-homoserine(2-) + H2O <=> L-threonine zwitterion + phosphate  (intracellular)
   Genes: syc1498_c or syc2311_d or MetaCyc_GCDQ_1531_MONOMER or MetaCyc_GCDQ_2367_MONOMER

29. L-threonine:NAD+ oxidoreductase, EC 1.1.1.103
   2 H(+) + NADH(2-) + L-2-amino-3-oxobutanoate <=> L-threonine zwitterion + NAD(+)  (intracellular)
   Genes: MetaCyc_GCDQ_1083_MONOMER

30. L-cystathionine cysteine-lyase (deaminating; 2-oxobutanoate-forming), EC 4.4.1.1
   H2O + L-cystathionine dizwitterion <=> NH4(+) + 2-oxobutanoate + L-cysteine zwitterion  (intracellular)
   Genes: MetaCyc_GCDQ_2510_MONOMER

31. Creatine amidinohydrolase, EC 3.5.3.3
   H2O + creatine zwitterion <=> urea + sarcosine  (intracellular)

Genes: syc1034_c, syc1049_d, MetaCyc_GCDQ_1058_MONOMER, MetaCyc_GCDQ_2069_MONOMER, MetaCyc_GCDQ_2559_MONOMER, MetaCyc_GCDQ_1073_MONOMER, syc0548_c, syc1934_c, syc1231_d, syc2486_c, MetaCyc_GCDQ_2543_MONOMER, syc0544_d, MetaCyc_GCDQ_553_MONOMER, syc1794_c, MetaCyc_GCDQ_1258_MONOMER, MetaCyc_GCDQ_1259_MONOMER, syc1498_c, syc2311_d, MetaCyc_GCDQ_1531_MONOMER, MetaCyc_GCDQ_2367_MONOMER, syc2246_d, MetaCyc_GCDQ_2302_MONOMER, syc0116_d, MetaCyc_GCDQ_119_MONOMER, syc2046_c, syc2003_c, MetaCyc_GCDQ_2057_MONOMER, syc1144_c, syc0352_d, syc1106_d, syc1948_c, MetaCyc_GCDQ_1132_MONOMER, MetaCyc_GCDQ_2001_MONOMER, syc0184_c, MetaCyc_GCDQ_1083_MONOMER, MetaCyc_GCDQ_1366_MONOMER, MetaCyc_GCDQ_2510_MONOMER